# Tryptophan metabolism - Streptomyces sp. RLB1-33
KEGG pathway strl00380
Organism: Streptomyces sp. RLB1-33 (Prokaryotes > Bacteria > Actinomycetota > Streptomyces)
Derived from the reference map by orthology, which does not show that the pathway is active here.
Class: Metabolism > Amino acid metabolism

[Reactions]
* L-Tryptophan => L-Formylkynurenine. L-Tryptophan + Oxygen <=> L-Formylkynurenine (R00678, EC 1.13.11.11). Catalysed by tryptophan 2,3-dioxygenase: HEP84_28100, HEP84_44375.
* L-Kynurenine => 3-Hydroxy-L-kynurenine. L-Kynurenine + Oxygen + NADPH + H+ <=> 3-Hydroxy-L-kynurenine + NADP+ + H2O (R01960, EC 1.14.13.9). Catalysed by kynurenine 3-monooxygenase: HEP84_44345.
* 2-Amino-3-carboxymuconate semialdehyde => 2-Aminomuconate semialdehyde. 2-Amino-3-carboxymuconate semialdehyde <=> 2-Aminomuconate semialdehyde + CO2 (R04323, EC 4.1.1.45). Catalysed by aminocarboxymuconate-semialdehyde decarboxylase: HEP84_08785.
* L-Tryptophan => Indole. L-Tryptophan + H2O <=> Indole + Pyruvate + Ammonia (R00673, EC 4.1.99.1). Catalysed by tryptophanase: HEP84_43995.
* 3-Hydroxyanthranilate => Cinnavalininate. 2 3-Hydroxyanthranilate + 4 Oxygen <=> Cinnavalininate + 2 Superoxide + 2 Hydrogen peroxide + 2 H+ (R02670, EC 1.11.1.21, 1.11.1.6). Catalysed by catalase: HEP84_32680, HEP84_33445, HEP84_39690; catalase-peroxidase: katG (HEP84_11080).
* Indole-3-acetaldehyde => Indole-3-acetate. Indole-3-acetaldehyde + NAD+ + H2O <=> Indole-3-acetate + NADH + H+ (R02678, EC 1.2.1.3). Catalysed by aldehyde dehydrogenase (NAD+): HEP84_04145, HEP84_07010, HEP84_13930, HEP84_17720, HEP84_28855, HEP84_31870.
* (Indol-3-yl)acetamide => Indole-3-acetate. (Indol-3-yl)acetamide + H2O <=> Indole-3-acetate + Ammonia (R03096, EC 3.5.1.4). Catalysed by amidase: HEP84_01185, HEP84_07560, HEP84_38830, HEP84_44640.
* 2-Oxoadipate => Glutaryl-CoA. 2-Oxoadipate + CoA + NAD+ <=> Glutaryl-CoA + CO2 + NADH + H+ (R01933, EC 1.2.1.-). Catalysed by dihydrolipoyl dehydrogenase: lpdA (HEP84_08035), lpdA (HEP84_16860).
* Glutaryl-CoA => Crotonoyl-CoA. Glutaryl-CoA + Electron-transferring flavoprotein <=> Crotonoyl-CoA + Reduced electron-transferring flavoprotein + CO2 (R02488, EC 1.3.8.6). Catalysed by glutaryl-CoA dehydrogenase: HEP84_00705, HEP84_01390.
* Crotonoyl-CoA => (S)-3-Hydroxybutanoyl-CoA. (S)-3-Hydroxybutanoyl-CoA <=> Crotonoyl-CoA + H2O (R03026, EC 4.2.1.17). Catalysed by enoyl-CoA hydratase: HEP84_34770; 3-hydroxyacyl-CoA dehydrogenase / enoyl-CoA hydratase / 3-hydroxybutyryl-CoA epimerase: HEP84_43560.
* (S)-3-Hydroxybutanoyl-CoA => Acetoacetyl-CoA. (S)-3-Hydroxybutanoyl-CoA + NAD+ <=> Acetoacetyl-CoA + NADH + H+ (R01975, EC 1.1.1.35). Catalysed by 3-hydroxyacyl-CoA dehydrogenase / enoyl-CoA hydratase / 3-hydroxybutyryl-CoA epimerase: HEP84_43560.
* Acetoacetyl-CoA => Acetyl-CoA. 2 Acetyl-CoA <=> CoA + Acetoacetyl-CoA (R00238, EC 2.3.1.9). Catalysed by acetyl-CoA C-acetyltransferase: HEP84_04030, HEP84_07380, HEP84_22305, HEP84_29810, HEP84_34440, HEP84_43555.
* 5-Hydroxyindoleacetaldehyde => 5-Hydroxyindoleacetate. 5-Hydroxyindoleacetaldehyde + NAD+ + H2O <=> 5-Hydroxyindoleacetate + H+ + NADH (R04903, EC 1.2.1.3). Catalysed by aldehyde dehydrogenase (NAD+): HEP84_04145, HEP84_07010, HEP84_13930, HEP84_17720, HEP84_28855, HEP84_31870.
* Melatonin => 6-Hydroxymelatonin. Melatonin + [Reduced NADPH---hemoprotein reductase] + Oxygen <=> 6-Hydroxymelatonin + [Oxidized NADPH---hemoprotein reductase] + H2O (R03629, EC 1.14.14.1). Catalysed by cytochrome P450 / NADPH-cytochrome P450 reductase: HEP84_39935.

[Other genes on the map]
* HEP84_11410: flavin monoamine oxidase family protein [K29126; EC 1.4.3.11]
